Fructose and mannose metabolism in Methanobrevibacter ruminantium M1
Subsystem of Methanobrevibacter ruminantium M1 (igem-waterloo/uwaterloo-igem-2024), a genome-scale metabolic model of Methanobrevibacter ruminantium M1. It holds 3 reactions and 5 genes.

- L-Fuculose 1-phosphate ⇌ Dihydroxyacetone phosphate + (S)-lactaldehyde in the cytoplasm. L-fuculose 1-phosphate aldolase (EC 4.1.2.17), encoded by g.224117.CDS.2127.
- GTP + H+ + D-Mannose 1-phosphate → GDP-alpha-D-mannose(2-) + Diphosphate in the cytoplasm. mannose-1-phosphate guanylyltransferase (EC 2.7.7.13), encoded by g.224117.CDS.856 or g.224117.CDS.1010 or g.224117.CDS.856 or g.224117.CDS.1010.
- D-Mannose 1-phosphate ⇌ D-Mannose 6-phosphate in the cytoplasm. Phosphomannomutase (EC 5.4.2.8), encoded by g.224117.CDS.1010 or g.224117.CDS.484 or g.224117.CDS.184.

Genes: g.224117.CDS.2127, g.224117.CDS.856, g.224117.CDS.1010, g.224117.CDS.484, g.224117.CDS.184